A KEGG organism pathway
Organism: Acinetobacter baumannii MDR-ZJ06 (Prokaryotes > Bacteria > other Gammaproteobacteria > Acinetobacter)
Projected from a reference pathway through KEGG orthologs, so not all of it need apply to this organism.

## Reaction sequence 1 (genes listed for only part of it)
Step 1: L-Tyrosine <=> 3-(4-Hydroxyphenyl)pyruvate. L-Tyrosine + 2-Oxoglutarate <=> 3-(4-Hydroxyphenyl)pyruvate + L-Glutamate (R00734, EC 2.6.1.1, 2.6.1.57, 2.6.1.9). Catalysed by aspartate aminotransferase: ABZJ_02969; histidinol-phosphate aminotransferase: ABZJ_00667; aromatic-amino-acid transaminase: ABZJ_00103.
Step 2: 3-(4-Hydroxyphenyl)pyruvate => Homogentisate. 3-(4-Hydroxyphenyl)pyruvate + Oxygen <=> Homogentisate + CO2 (R02521, EC 1.13.11.27). Catalysed by 4-hydroxyphenylpyruvate dioxygenase: hppD (ABZJ_03804).
Step 3: Homogentisate => 4-Maleylacetoacetate. Reaction R02519. No gene is listed for this step.
Step 4: 4-Maleylacetoacetate <=> 4-Fumarylacetoacetate (R03181, EC 5.2.1.2). Catalysed by maleylacetoacetate isomerase: maiA (ABZJ_03801).
Step 5: 4-Fumarylacetoacetate => Acetoacetate + Fumarate. Acetoacetate + Fumarate <=> 4-Fumarylacetoacetate + H2O (R01364, EC 3.7.1.2). Catalysed by fumarylacetoacetase: fahA (ABZJ_03800).

## Further reactions
  5-Carboxymethyl-2-hydroxymuconate <=> 5-Carboxy-2-oxohept-3-enedioate (R04379, EC 5.3.3.10). Catalysed by 5-carboxymethyl-2-hydroxymuconate isomerase: ABZJ_02448.
  3,4-Dihydroxyphenylacetaldehyde => 3,4-Dihydroxyphenylacetate. 3,4-Dihydroxyphenylacetaldehyde + NAD+ + H2O <=> 3,4-Dihydroxyphenylacetate + NADH + H+ (R03300, EC 1.2.1.39). Catalysed by phenylacetaldehyde dehydrogenase: ABZJ_02145.
  Tyramine => 4-Hydroxyphenylacetaldehyde. Tyramine + H2O + Oxygen <=> 4-Hydroxyphenylacetaldehyde + Ammonia + Hydrogen peroxide (R02382, EC 1.4.3.21). Catalysed by primary-amine oxidase: ABZJ_02147.
  4-Hydroxyphenylacetaldehyde <=> 4-Hydroxyphenylacetate. 4-Hydroxyphenylacetaldehyde + NAD+ + H2O <=> 4-Hydroxyphenylacetate + NADH + H+ (R02695, EC 1.2.1.39). Catalysed by phenylacetaldehyde dehydrogenase: ABZJ_02145.
  4-Hydroxyphenylacetate => 3,4-Dihydroxyphenylacetate. 4-Hydroxyphenylacetate + Oxygen + NADH + H+ <=> 3,4-Dihydroxyphenylacetate + NAD+ + H2O (R02698, EC 1.14.14.9). Catalysed by 4-hydroxyphenylacetate 3-hydroxylase, reductase component: ABZJ_02149.
  Succinate semialdehyde => Succinate. Succinate semialdehyde + NAD+ + H2O <=> Succinate + NADH + H+ (R00713, EC 1.2.1.16). Catalysed by succinate-semialdehyde dehydrogenase / glutarate-semialdehyde dehydrogenase: ABZJ_00847, ABZJ_01530, ABZJ_03666.
  Succinate semialdehyde => Succinate. Succinate semialdehyde + NADP+ + H2O <=> Succinate + NADPH + H+ (R00714, EC 1.2.1.16, 1.2.1.79). Catalysed by succinate-semialdehyde dehydrogenase / glutarate-semialdehyde dehydrogenase: ABZJ_00847, ABZJ_01530, ABZJ_03666.
  Dopamine => 3,4-Dihydroxyphenylacetaldehyde. Dopamine + H2O + Oxygen <=> 3,4-Dihydroxyphenylacetaldehyde + Ammonia + Hydrogen peroxide (R04300, EC 1.4.3.21). Catalysed by primary-amine oxidase: ABZJ_02147.
  3,4-Dihydroxyphenylethyleneglycol <=> 3,4-Dihydroxymandelaldehyde. 3,4-Dihydroxyphenylethyleneglycol + NAD+ <=> 3,4-Dihydroxymandelaldehyde + NADH + H+ (R04880, EC 1.1.1.1). Catalysed by alcohol dehydrogenase: ABZJ_03152, ABZJ_02397; S-(hydroxymethyl)glutathione dehydrogenase / alcohol dehydrogenase: ABZJ_01978; alcohol dehydrogenase: ABZJ_02450.

This pathway is Tyrosine metabolism - Acinetobacter baumannii MDR-ZJ06.
KEGG pathway abz00350
Class: Metabolism > Amino acid metabolism
